One subsystem of FNED7-bin-3 (celawson87/reverseEcology), a genome-scale metabolic model of an organism or community that the file does not name: 8 reactions and 5 genes.
The model file names no subsystems; reactions are grouped by the subsystem or pathway that their identifiers have in BiGG, VMH, KEGG or MetaCyc, so a group may be only a fragment of its pathway.

1. D ribulose 5 phosphate formate lyase L 3 4 dihydroxybutan 2 one 4 phosphate forming, EC 4.1.99.12
   D-Ribulose5-phosphate → Formate + H+ + 3-4-dihydroxy-2-butanone4-phosphate  (cytosol)
   Genes: FNED7-bin-3_CDS_3484 and FNED7-bin-3_CDS_3484

2. 5 amino 6 D ribitylaminouracil butanedionetransferase, EC 2.5.1.78
   4--1-D-Ribitylamino-5-aminouracil + 3-4-dihydroxy-2-butanone4-phosphate ⇌ 2 H2O + Phosphate + H+ + 6-7-Dimethyl-8--1-D-ribityllumazine  (cytosol)
   Genes: FNED7-bin-3_CDS_3485

3. 6 7 Dimethyl 8 1 D ribityllumazine 6 7 dimethyl 8 1 D ribityllumazine 2 3 butanediyltransferase, EC 2.5.1.9
   H+ + 2 6-7-Dimethyl-8--1-D-ribityllumazine → Riboflavin + 4--1-D-Ribitylamino-5-aminouracil  (cytosol)
   Genes: FNED7-bin-3_CDS_3483

4. ATP:riboflavin 5'-phosphotransferase, EC 2.7.1.26
   ATP + Riboflavin ⇌ ADP + FMN + H+  (cytosol)
   Genes: FNED7-bin-3_CDS_4884 and FNED7-bin-3_CDS_4884

5. ATP:FMN adenylyltransferase, EC 2.7.7.2
   ATP + FMN → PPi + FAD  (cytosol)
   Genes: FNED7-bin-3_CDS_4884 and FNED7-bin-3_CDS_4884

6. GTP 7 8 8 9 dihydrolase diphosphate forming, EC 3.5.4.25
   3 H2O + GTP → PPi + Formate + 3 H+ + 2,5-Diamino-6-(5'-phosphoribosylamino)-4-pyrimidineone  (cytosol)
   Genes: FNED7-bin-3_CDS_3484

7. 2 5 Diamino 6 hydroxy 4 5 phosphoribosylamino pyrimidine 2 aminohydrolase, EC 3.5.4.26
   H2O + H+ + 2,5-Diamino-6-(5'-phosphoribosylamino)-4-pyrimidineone → NH3 + 5-Amino-6--5-phosphoribosylaminouracil  (cytosol)
   Genes: FNED7-bin-3_CDS_3482 and FNED7-bin-3_CDS_3482

8. 5-amino-6-(5-phosphoribitylamino)uracil:NADP+ 1'-oxidoreductase, EC 1.1.1.193
   NADP + 5-Amino-6--5-phosphoribitylaminouracil ⇌ NADPH + H+ + 5-Amino-6--5-phosphoribosylaminouracil  (cytosol)
   Genes: FNED7-bin-3_CDS_3482 or FNED7-bin-3_CDS_3482

Subsystem: Riboflavin metabolism